Streptococcus_41 (cgj-tang/MAMBO_MCMC_run): Reactions with no subsystem (part 1 of 2)
Organism: an organism or community that the file does not name
298 reactions and 193 genes.

1. aminopeptidase
   H2O + H+ + met-L-ala-L <-> L-Alanine + L-Methionine  (cytosol_0)
   Genes: (kb|g.882.peg.572) or (kb|g.882.peg.2)

2. aminopeptidase
   H2O + ala-L-Thr-L <-> L-Alanine + L-Threonine  (cytosol_0)
   Genes: (kb|g.882.peg.572) or (kb|g.882.peg.2)

3. aminopeptidase
   H2O + ala-L-glu-L <-> L-Glutamate + L-Alanine  (cytosol_0)
   Genes: (kb|g.882.peg.572) or (kb|g.882.peg.2)

4. aminopeptidase
   H2O + gly-glu-L <-> L-Glutamate + Glycine  (cytosol_0)
   Genes: (kb|g.882.peg.572) or (kb|g.882.peg.2)

5. 4-Hydroxy-L-glutamate:2-oxoglutarate aminotransferase, EC 2.6.1.23
   2-Oxoglutarate + 4-Hydroxy-L-glutamate <-> L-Glutamate + 4-Hydroxy-2-oxoglutarate  (cytosol_0)
   Genes: (kb|g.882.peg.765) or (kb|g.882.peg.61) or (kb|g.882.peg.1040) or (kb|g.882.peg.1650)

6. 10-Formyltetrahydrofolate:L-glutamate ligase (ADP-forming), EC 6.3.2.12, 6.3.2.17
   ATP + L-Glutamate + 10-Formyltetrahydrofolate -> ADP + Phosphate + H+ + 10-Formyl-THF-L-glutamate  (cytosol_0)
   Genes: ((kb|g.882.peg.409) or (kb|g.882.peg.1246)) and ((kb|g.882.peg.409) or (kb|g.882.peg.1246))

7. GramPositiveBiomass auto biomass
   37.16 H2O + 41.2914 ATP + 0.00793966 NAD + 0.00793966 NADP + 0.00793966 CoA + 0.00793966 FAD + 0.00793966 Pyridoxal phosphate + 0.00793966 S-Adenosyl-L-methionine + 0.261005 L-Glutamate + 0.00793966 Heme + 0.00793966 Mn2+ + 0.409331 Glycine + 0.00793966 Zn2+ + 0.267561 L-Alanine + 0.0424026 GTP + 0.323695 L-Lysine + 0.148326 L-Aspartate + 0.00793966 GSH + 0.00793966 Sulfate + 0.193398 L-Arginine + 0.0261242 CTP + 0.261005 L-Glutamine + 0.216753 L-Serine + 0.00793966 TPP + 0.00793966 Cu2+ + 0.113498 L-Methionine + 0.0282247 UTP + 0.00793966 Ca2+ + 0.0544956 L-Tryptophan + 0.176189 L-Phenylalanine + 0.11104 L-Tyrosine + 0.056954 L-Cysteine + 0.00793966 Tetrahydrofolate + 0.00793966 Cl- + 0.34746 L-Leucine + 0.0163761 dATP + 0.00793966 Putrescine + 0.0819482 L-Histidine + 0.161028 L-Proline + 0.148326 L-Asparagine + 0.00793966 Co2+ + 0.307716 L-Valine + 0.186842 L-Threonine + 0.00793966 Calomide + 0.00793966 10-Formyltetrahydrofolate + 0.00793966 K+ + 0.00793966 Riboflavin + 0.0105003 dGTP + 0.00793966 Mg + 0.00793966 Spermidine + 0.270429 L-Isoleucine + 0.00793966 5-Methyltetrahydrofolate + 0.0105003 dCTP + 0.0163761 TTP + 0.00793966 Siroheme + 0.00180606 Bactoprenyl diphosphate + 0.00793966 Fe2+ + 0.00793966 fe3 + 0.00180606 tcam + 0.00793966 ACP + 0.00793966 2-Demethylmenaquinone 8 + 0.00793966 Menaquinone 8 + 0.00858713 phosphatidylethanolamine dioctadecanoyl + 0.00858713 Phosphatidylglycerol dioctadecanoyl + 0.00793966 Ubiquinone-8 + 0.00180606 Peptidoglycan polymer (n subunits) + 0.00180606 glycerol teichoic acid (n=45), linked, unsubstituted + 0.00180606 glycerol teichoic acid (n=45), linked, D-ala substituted + 0.00180606 glycerol teichoic acid (n=45), linked, glucose substituted + 0.00858713 Diisoheptadecanoylphosphatidylethanolamine + 0.00858713 Dianteisoheptadecanoylphosphatidylethanolamine + 0.00858713 Diisoheptadecanoylphosphatidylglycerol + 0.00858713 Dianteisoheptadecanoylphosphatidylglycerol + 0.00180606 Stearoyllipoteichoic acid (n=24), linked, unsubstituted + 0.00180606 Isoheptadecanoyllipoteichoic acid (n=24), linked, unsubstituted + 0.00180606 Anteisoheptadecanoyllipoteichoic acid (n=24), linked, unsubstituted + 0.00180606 Stearoyllipoteichoic acid (n=24), linked, glucose substituted + 0.00180606 Isoheptadecanoyllipoteichoic acid (n=24), linked, glucose substituted + 0.00180606 Anteisoheptadecanoyllipoteichoic acid (n=24), linked, glucose substituted + 0.00180606 Stearoyllipoteichoic acid (n=24), linked, N-acetyl-D-glucosamine + 0.00180606 Isoheptadecanoyllipoteichoic acid (n=24), linked, N-acetyl-D-glucosamine + 0.00180606 Anteisoheptadecanoyllipoteichoic acid (n=24), linked, N-acetyl-D-glucosamine + 0.00180606 Stearoyllipoteichoic acid (n=24), linked, D-alanine substituted + 0.00180606 Isoheptadecanoyllipoteichoic acid (n=24), linked, D-alanine substituted + 0.00180606 Anteisoheptadecanoyllipoteichoic acid (n=24), linked, D-alanine substituted + 0.00858713 Stearoylcardiolipin (B. subtilis) + 0.00858713 Isoheptadecanoylcardiolipin (B. subtilis) + 0.00858713 Anteisoheptadecanoylcardiolipin (B. subtilis) + Protein biosynthesis + DNA replication + RNA transcription -> 41.257 ADP + 41.2491 Phosphate + 0.184899 PPi + 41.257 H+ + 0.00793966 Dimethylbenzimidazole + 0.00793966 Cobinamide + Biomass + 0.00793966 apo-ACP + 0.00722423 Peptidoglycan polymer (n-1 subunits)  (cytosol_0)

8. Peptidoglycan subunit synthesis
   Undecaprenyl-diphospho-N-acetylmuramoyl--N-acetylglucosamine-L-ala-D-glu-meso-2-6-diaminopimeloyl-D-ala-D-ala + Peptidoglycan polymer (n-1 subunits) <-> Bactoprenyl diphosphate + Peptidoglycan polymer (n subunits)  (cytosol_0)
   Genes: (kb|g.882.peg.1707) or (kb|g.882.peg.242) or (kb|g.882.peg.1454)

9. Teichoic acid (glucose substituted) export, EC 3.6.3.40
   Prenol-45n teichoic acid-glucose substituted + Peptidoglycan polymer (n-1 subunits) -> Undecaprenylphosphate + glycerol teichoic acid (n=45), linked, glucose substituted  (cytosol_0)
   Genes: unknown gene

10. Teichoic acid (D-alanine substituted) export, EC 3.6.3.40
   Prenol-45n teichoic acid-alanine substituted + Peptidoglycan polymer (n-1 subunits) -> Undecaprenylphosphate + glycerol teichoic acid (n=45), linked, D-ala substituted  (cytosol_0)
   Genes: unknown gene

11. Teichoic acid (unsubstituted) export, EC 3.6.3.40
   Prenol-45n teichoic acid + Peptidoglycan polymer (n-1 subunits) -> Undecaprenylphosphate + glycerol teichoic acid (n=45), linked, unsubstituted  (cytosol_0)
   Genes: unknown gene

12. aminopeptidase, EC 3.4.13.18
   H2O + gly-asp-L <-> Glycine + L-Aspartate  (cytosol_0)
   Genes: (kb|g.882.peg.572) or (kb|g.882.peg.2)

13. Gly-Cys aminopeptidase, EC 3.4.11.2
   H2O + Gly-Cys <-> Glycine + L-Cysteine  (cytosol_0)
   Genes: (kb|g.882.peg.572) or (kb|g.882.peg.2)

14. aminopeptidase
   H2O + gly-asn-L <-> Glycine + L-Asparagine  (cytosol_0)
   Genes: (kb|g.882.peg.572) or (kb|g.882.peg.2)

15. Gly-Leu aminopeptidase, EC 3.4.11.2
   H2O + Gly-Leu <-> Glycine + L-Leucine  (cytosol_0)
   Genes: (kb|g.882.peg.572) or (kb|g.882.peg.2)

16. aminopeptidase, EC 3.4.13.18
   H2O + L-alanylglycine <-> Glycine + L-Alanine  (cytosol_0)
   Genes: (kb|g.882.peg.572) or (kb|g.882.peg.2)

17. aminopeptidase, EC 3.4.13.18
   H2O + Gly-Gln <-> Glycine + L-Glutamine  (cytosol_0)
   Genes: (kb|g.882.peg.572) or (kb|g.882.peg.2)

18. Gly-Phe aminopeptidase, EC 3.4.11.2
   H2O + Gly-Phe <-> Glycine + L-Phenylalanine  (cytosol_0)
   Genes: (kb|g.882.peg.572) or (kb|g.882.peg.2)

19. Gly-Try aminopeptidase, EC 3.4.11.2
   H2O + Gly-Tyr <-> Glycine + L-Tyrosine  (cytosol_0)
   Genes: (kb|g.882.peg.572) or (kb|g.882.peg.2)

20. aminopeptidase, EC 3.4.13.18
   H2O + Gly-Met <-> Glycine + L-Methionine  (cytosol_0)
   Genes: (kb|g.882.peg.572) or (kb|g.882.peg.2)

21. thiazole phosphate synthesis
   ATP + L-Tyrosine + L-Cysteine + 1-deoxy-D-xylulose5-phosphate -> H2O + CO2 + PPi + AMP + L-Alanine + 4-Methyl-5--2-phosphoethyl-thiazole + 4-Hydroxy-benzylalcohol  (cytosol_0)
   Genes: unknown genes and ((kb|g.882.peg.1104) or (kb|g.882.peg.779)) and unknown genes and (kb|g.882.peg.1313)

22. aminopeptidase, EC 3.4.13.18
   H2O + ala-L-asp-L <-> L-Alanine + L-Aspartate  (cytosol_0)
   Genes: (kb|g.882.peg.572) or (kb|g.882.peg.2)

23. aminopeptidase, EC 3.4.13.18
   H2O + Ala-His <-> L-Alanine + L-Histidine  (cytosol_0)
   Genes: (kb|g.882.peg.572) or (kb|g.882.peg.2)

24. aminopeptidase, EC 3.4.13.18
   H2O + Ala-Gln <-> L-Alanine + L-Glutamine  (cytosol_0)
   Genes: (kb|g.882.peg.572) or (kb|g.882.peg.2)

25. O-Succinyl-L-homoserine succinate-lyase (adding cysteine), EC 2.5.1.48
   Succinate + Cystathionine <-> L-Cysteine + O-Succinyl-L-homoserine  (cytosol_0)
   Genes: kb|g.882.peg.1192

26. Lactose galactohydrolase, EC 3.2.1.108, 3.2.1.23
   H2O + LACT <-> D-Glucose + Galactose  (cytosol_0)
   Genes: kb|g.882.peg.688

27. Amylomaltase (maltohexaose), EC 2.4.1.25
   Maltose + Maltohexaose <-> D-Glucose + Maltoheptaose  (cytosol_0)
   Genes: kb|g.882.peg.62

28. Maltodextrin phosphorylase (maltoheptaose)
   Phosphate + H+ + Maltoheptaose <-> Glucose-1-phosphate + Maltohexaose  (cytosol_0)
   Genes: kb|g.882.peg.265

29. Maltodextrin phosphorylase (maltopentaose)
   Phosphate + H+ + Maltopentaose <-> Glucose-1-phosphate + Maltotetraose  (cytosol_0)
   Genes: kb|g.882.peg.265

30. cpd00155 phosphorylase
   Phosphate + H+ + Glycogen <-> Glucose-1-phosphate + glycogen(n-1)  (cytosol_0)
   Genes: kb|g.882.peg.265

31. Maltodextrin phosphorylase (maltohexaose)
   Phosphate + H+ + Maltohexaose <-> Glucose-1-phosphate + Maltopentaose  (cytosol_0)
   Genes: kb|g.882.peg.265

32. NCAIR synthetase and NCAIR mutase
   ATP + H2CO3 + AIR -> ADP + Phosphate + H+ + 5'-Phosphoribosyl-4-carboxy-5-aminoimidazole  (cytosol_0)
   Genes: (kb|g.882.peg.1844) and (kb|g.882.peg.1376)

33. acyl-CoA dehydrogenase (octanoyl-CoA)
   NADH + H+ + (2E)-Octenoyl-CoA -> NAD + Octanoyl-CoA  (cytosol_0)
   Genes: kb|g.882.peg.1675

34. diacylglycerol kinase (n-C16:0), EC 2.7.1.107
   ATP + 1,2-Diacyl-sn-glycerol dihexadecanoyl <-> ADP + 1,2-dihexadecanoyl-sn-glycerol 3-phosphate  (cytosol_0)
   Genes: kb|g.882.peg.1061

35. CDP-diacylglycerol synthetase (n-C16:0), EC 2.7.7.41
   CTP + 1,2-dihexadecanoyl-sn-glycerol 3-phosphate <-> PPi + CDP-1,2-dihexadecanoylglycerol  (cytosol_0)
   Genes: kb|g.882.peg.1857

36. Phosphatidylglycerol synthase (n-C16:0), EC 2.7.8.5
   Glycerol-3-phosphate + CDP-1,2-dihexadecanoylglycerol <-> CMP + Phosphatidylglycerophosphate dihexadecanoyl  (cytosol_0)
   Genes: kb|g.882.peg.1701

37. phosphatidylglycerol phosphate phosphatase (n-C16:0), EC 3.1.3.27
   H2O + Phosphatidylglycerophosphate dihexadecanoyl -> Phosphate + H+ + Phosphatidylglycerol dihexadecanoyl  (cytosol_0)
   Genes: kb|g.882.peg.1385

38. palmitoyl-cardiolipin synthase
   2 Phosphatidylglycerol dihexadecanoyl <-> Glycerol + Palmitoylcardiolipin (B. subtilis)  (cytosol_0)
   Genes: kb|g.882.peg.653

39. isopentadecanoyl-cardiolipin synthase
   2 Diisopentadecanoylphosphatidylglycerol <-> Glycerol + Isopentadecanoylcardiolipin (B. subtilis)  (cytosol_0)
   Genes: kb|g.882.peg.653

40. isoheptadecanoyl-cardiolipin synthase
   2 Diisoheptadecanoylphosphatidylglycerol <-> Glycerol + Isoheptadecanoylcardiolipin (B. subtilis)  (cytosol_0)
   Genes: kb|g.882.peg.653

41. anteisoheptadecanoyl-cardiolipin synthase
   2 Dianteisoheptadecanoylphosphatidylglycerol <-> Glycerol + Anteisoheptadecanoylcardiolipin (B. subtilis)  (cytosol_0)
   Genes: kb|g.882.peg.653

42. anteisopentadecanoyl-cardiolipin synthase
   2 Dianteisopentadecanoylphosphatidylglycerol <-> Glycerol + Anteisopentadecanoylcardiolipin (B. subtilis)  (cytosol_0)
   Genes: kb|g.882.peg.653

43. myristoyl-cardiolipin synthase
   2 Phosphatidylglycerol ditetradecanoyl <-> Glycerol + Myristoylcardiolipin (B. subtilis)  (cytosol_0)
   Genes: kb|g.882.peg.653

44. isohexadecanoyl-cardiolipin synthase
   2 Diisohexadecanoylphosphatidylglycerol <-> Glycerol + Isohexadecanoylcardiolipin (B. subtilis)  (cytosol_0)
   Genes: kb|g.882.peg.653

45. isotetradecanoyl-cardiolipin synthase
   2 Diisotetradecanoylphosphatidylglycerol <-> Glycerol + Isotetradecanoylcardiolipin (B. subtilis)  (cytosol_0)
   Genes: kb|g.882.peg.653

46. stearoyl-cardiolipin synthase
   2 Phosphatidylglycerol dioctadecanoyl <-> Glycerol + Stearoylcardiolipin (B. subtilis)  (cytosol_0)
   Genes: kb|g.882.peg.653

47. 3-Oxooctodecanoyl-ACP:malonyl-[acyl-carrier-protein] C-acyltransferase (decarboxylating), EC 2.3.1.0
   H+ + hexadecanoyl-acp + Malonyl-acyl-carrierprotein- -> CO2 + ACP + 3-Oxooctodecanoyl-ACP  (cytosol_0)
   Genes: (kb|g.882.peg.1521) and (kb|g.882.peg.1728)

48. 2-methylpropionyl-CoA:[acyl-carrier-protein] transferase, EC 2.3.1.0
   Isobutyryl-CoA + ACP <-> CoA + isobutyryl-ACP  (cytosol_0)
   Genes: kb|g.882.peg.1382

49. 2-methylpropionyl-ACP:malonyl-[acyl-carrier-protein] C-acyltransferase (decarboxylating), EC 2.3.1.0
   H+ + Malonyl-acyl-carrierprotein- + isobutyryl-ACP -> CO2 + ACP + 4-methyl-3-oxo-pentanoyl-ACP  (cytosol_0)
   Genes: (kb|g.882.peg.1521) and (kb|g.882.peg.1728)

50. 13-methyl-tetra-decanoyl-ACP:[acyl-carrier-protein] transferase, EC 2.3.1.0
   CoA + 13-methyl-tetra-decanoyl-ACP <-> fa3coa + ACP  (cytosol_0)
   Genes: kb|g.882.peg.1382

51. isopentadecanoyl-1-acylglycerol-3-phosphate O-acyltransferase, EC 2.3.1.51
   fa3coa + 1-isopentadecanoyl-sn-glycerol 3-phosphate -> CoA + 1,2-diisopentadecanoyl-sn-glycerol 3-phosphate  (cytosol_0)
   Genes: kb|g.882.peg.513

52. isopentadecanoyl-Diacylglycerol kinase, EC 2.7.1.107
   ATP + 1,2-Diisopentadecanoyl-sn-glycerol <-> ADP + 1,2-diisopentadecanoyl-sn-glycerol 3-phosphate  (cytosol_0)
   Genes: kb|g.882.peg.1061

53. isopentadecanoyl-phosphatidate cytidylyltransferase, EC 2.7.7.41
   CTP + 1,2-diisopentadecanoyl-sn-glycerol 3-phosphate <-> PPi + CDP-1,2-diisopentadecanoylglycerol  (cytosol_0)
   Genes: kb|g.882.peg.1857

54. isopentadecanoyl-CDPdiacylglycerol:sn-glycerol-3-phosphate 3-phosphatidyltransferase, EC 2.7.8.5
   Glycerol-3-phosphate + CDP-1,2-diisopentadecanoylglycerol <-> CMP + Diisopentadecanoylphosphatidylglycerophosphate  (cytosol_0)
   Genes: kb|g.882.peg.1701

55. isopentadecanoyl-Phosphatidylglycerophosphate phosphohydrolase, EC 3.1.3.27
   H2O + Diisopentadecanoylphosphatidylglycerophosphate -> Phosphate + H+ + Diisopentadecanoylphosphatidylglycerol  (cytosol_0)
   Genes: kb|g.882.peg.1385

56. isopentadecanoyl-glycerol-3-phosphate O-acyltransferase, EC 2.3.1.15
   Glycerol-3-phosphate + fa3coa -> CoA + 1-isopentadecanoyl-sn-glycerol 3-phosphate  (cytosol_0)
   Genes: (kb|g.882.peg.1337) and (kb|g.882.peg.1904)

57. 14-methyl-hexa-decanoyl-ACP:[acyl-carrier-protein] transferase, EC 2.3.1.0
   CoA + 14-methyl-hexa-decanoyl-ACP <-> fa12coa + ACP  (cytosol_0)
   Genes: kb|g.882.peg.1382

58. anteisoheptadecanoyl-1-acylglycerol-3-phosphate O-acyltransferase, EC 2.3.1.51
   fa12coa + 1-anteisoheptadecanoyl-sn-glycerol 3-phosphate -> CoA + 1,2-dianteisoheptadecanoyl-sn-glycerol 3-phosphate  (cytosol_0)
   Genes: kb|g.882.peg.513

59. anteisoheptadecanoyl-phosphatidate cytidylyltransferase, EC 2.7.7.41
   CTP + 1,2-dianteisoheptadecanoyl-sn-glycerol 3-phosphate <-> PPi + CDP-1,2-dianteisoheptadecanoylglycerol  (cytosol_0)
   Genes: kb|g.882.peg.1857

60. anteisoheptadecanoyl-CDPdiacylglycerol:sn-glycerol-3-phosphate 3-phosphatidyltransferase, EC 2.7.8.5
   Glycerol-3-phosphate + CDP-1,2-dianteisoheptadecanoylglycerol <-> CMP + Dianteisoheptadecanoylphosphatidylglycerophosphate  (cytosol_0)
   Genes: kb|g.882.peg.1701

61. anteisoheptadecanoyl-Phosphatidylglycerophosphate phosphohydrolase, EC 3.1.3.27
   H2O + Dianteisoheptadecanoylphosphatidylglycerophosphate -> Phosphate + H+ + Dianteisoheptadecanoylphosphatidylglycerol  (cytosol_0)
   Genes: kb|g.882.peg.1385

62. anteisoheptadecanoyl-CDPdiacylglycerol-serine O-phosphatidyltransferase, EC 2.7.8.8
   L-Serine + CDP-1,2-dianteisoheptadecanoylglycerol -> CMP + H+ + Dianteisoheptadecanoylphosphatidylserine  (cytosol_0)
   Genes: unknown gene

63. anteisoheptadecanoyl-phosphatidylserine decarboxylase, EC 4.1.1.65
   2 H+ + Dianteisoheptadecanoylphosphatidylserine -> CO2 + Dianteisoheptadecanoylphosphatidylethanolamine  (cytosol_0)
   Genes: unknown gene

64. anteisoheptadecanoyl-Diacylglycerol kinase, EC 2.7.1.107
   ATP + 1,2-Dianteisoheptadecanoyl-sn-glycerol <-> ADP + 1,2-dianteisoheptadecanoyl-sn-glycerol 3-phosphate  (cytosol_0)
   Genes: kb|g.882.peg.1061

65. anteisoheptadecanoyl-glycerol-3-phosphate O-acyltransferase, EC 2.3.1.15
   Glycerol-3-phosphate + fa12coa -> CoA + 1-anteisoheptadecanoyl-sn-glycerol 3-phosphate  (cytosol_0)
   Genes: (kb|g.882.peg.1337) and (kb|g.882.peg.1904)

66. stearyl-ACP:[acyl-carrier-protein] transferase, EC 2.3.1.3
   CoA + Octodecanoyl-ACP <-> strcoa + ACP  (cytosol_0)
   Genes: kb|g.882.peg.1382

67. stearoyl-1-acylglycerol-3-phosphate O-acyltransferase, EC 2.3.1.51
   strcoa + 1-octadecanoyl-sn-glycerol 3-phosphate -> CoA + 1,2-dioctadecanoyl-sn-glycerol 3-phosphate  (cytosol_0)
   Genes: kb|g.882.peg.513

68. CDP-diacylglycerol synthetase (n-C18:0), EC 2.7.7.41
   CTP + 1,2-dioctadecanoyl-sn-glycerol 3-phosphate <-> PPi + CDP-1,2-dioctadecanoylglycerol  (cytosol_0)
   Genes: kb|g.882.peg.1857

69. Phosphatidylglycerol synthase (n-C18:0), EC 2.7.8.5
   Glycerol-3-phosphate + CDP-1,2-dioctadecanoylglycerol <-> CMP + Phosphatidylglycerophosphate dioctadecanoyl  (cytosol_0)
   Genes: kb|g.882.peg.1701

70. phosphatidylglycerol phosphate phosphatase (n-C18:0), EC 3.1.3.27
   H2O + Phosphatidylglycerophosphate dioctadecanoyl -> Phosphate + H+ + Phosphatidylglycerol dioctadecanoyl  (cytosol_0)
   Genes: kb|g.882.peg.1385

71. Phosphatidylserine syntase (n-C18:0), EC 2.7.8.8
   L-Serine + CDP-1,2-dioctadecanoylglycerol -> CMP + H+ + phosphatidylserine dioctadecanoyl  (cytosol_0)
   Genes: unknown gene

72. Phosphatidylserine decarboxylase (n-C18:0), EC 4.1.1.65
   2 H+ + phosphatidylserine dioctadecanoyl -> CO2 + phosphatidylethanolamine dioctadecanoyl  (cytosol_0)
   Genes: unknown gene

73. diacylglycerol kinase (n-C18:0), EC 2.7.1.107
   ATP + 1,2-Diacyl-sn-glycerol dioctadecanoyl <-> ADP + 1,2-dioctadecanoyl-sn-glycerol 3-phosphate  (cytosol_0)
   Genes: kb|g.882.peg.1061

74. 3-methylbutanoyl-CoA:[acyl-carrier-protein] transferase, EC 2.3.1.0
   Isovaleryl-CoA + ACP <-> CoA + isovaleryl-ACP  (cytosol_0)
   Genes: kb|g.882.peg.1382

75. 3-methylbutanoyl-ACP:malonyl-[acyl-carrier-protein] C-acyltransferase (decarboxylating), EC 2.3.1.0
   H+ + Malonyl-acyl-carrierprotein- + isovaleryl-ACP -> CO2 + ACP + 5-methyl-3-oxo-hexanoyl-ACP  (cytosol_0)
   Genes: (kb|g.882.peg.1521) and (kb|g.882.peg.1728)

76. 14-methyl-pentadecanoyl-ACP:[acyl-carrier-protein] transferase, EC 2.3.1.0
   CoA + 14-methyl-pentadecanoyl-ACP <-> fa6coa + ACP  (cytosol_0)
   Genes: kb|g.882.peg.1382

77. isohexadecanoyl-1-acylglycerol-3-phosphate O-acyltransferase, EC 2.3.1.51
   fa6coa + 1-isohexadecanoyl-sn-glycerol 3-phosphate -> CoA + 1,2-diisohexadecanoyl-sn-glycerol 3-phosphate  (cytosol_0)
   Genes: kb|g.882.peg.513

78. isohexadecanoyl-phosphatidate cytidylyltransferase, EC 2.7.7.41
   CTP + 1,2-diisohexadecanoyl-sn-glycerol 3-phosphate <-> PPi + CDP-1,2-diisohexadecanoylglycerol  (cytosol_0)
   Genes: kb|g.882.peg.1857

79. isohexadecanoyl-CDPdiacylglycerol:sn-glycerol-3-phosphate 3-phosphatidyltransferase, EC 2.7.8.5
   Glycerol-3-phosphate + CDP-1,2-diisohexadecanoylglycerol <-> CMP + Diisohexadecanoylphosphatidylglycerophosphate  (cytosol_0)
   Genes: kb|g.882.peg.1701

80. isohexadecanoyl-Phosphatidylglycerophosphate phosphohydrolase, EC 3.1.3.27
   H2O + Diisohexadecanoylphosphatidylglycerophosphate -> Phosphate + H+ + Diisohexadecanoylphosphatidylglycerol  (cytosol_0)
   Genes: kb|g.882.peg.1385

81. isohexadecanoyl-Diacylglycerol kinase, EC 2.7.1.107
   ATP + 1,2-Diisohexadecanoyl-sn-glycerol <-> ADP + 1,2-diisohexadecanoyl-sn-glycerol 3-phosphate  (cytosol_0)
   Genes: kb|g.882.peg.1061

82. isohexadecanoyl-glycerol-3-phosphate O-acyltransferase, EC 2.3.1.15
   Glycerol-3-phosphate + fa6coa -> CoA + 1-isohexadecanoyl-sn-glycerol 3-phosphate  (cytosol_0)
   Genes: (kb|g.882.peg.1337) and (kb|g.882.peg.1904)

83. 12-methyl-tridecanoyl-ACP:[acyl-carrier-protein] transferase, EC 2.3.1.0
   CoA + 12-methyl-tridecanoyl-ACP <-> fa1coa + ACP  (cytosol_0)
   Genes: kb|g.882.peg.1382

84. isotetradecanoyl-glycerol-3-phosphate O-acyltransferase, EC 2.3.1.15
   Glycerol-3-phosphate + fa1coa -> CoA + 1-isotetradecanoyl-sn-glycerol 3-phosphate  (cytosol_0)
   Genes: (kb|g.882.peg.1337) and (kb|g.882.peg.1904)

85. isotetradecanoyl-1-acylglycerol-3-phosphate O-acyltransferase, EC 2.3.1.51
   fa1coa + 1-isotetradecanoyl-sn-glycerol 3-phosphate -> CoA + 1,2-diisotetradecanoyl-sn-glycerol 3-phosphate  (cytosol_0)
   Genes: kb|g.882.peg.513

86. isotetradecanoyl-Diacylglycerol kinase, EC 2.7.1.107
   ATP + 1,2-Diisotetradecanoyl-sn-glycerol <-> ADP + 1,2-diisotetradecanoyl-sn-glycerol 3-phosphate  (cytosol_0)
   Genes: kb|g.882.peg.1061

87. isotetradecanoyl-phosphatidate cytidylyltransferase, EC 2.7.7.41
   CTP + 1,2-diisotetradecanoyl-sn-glycerol 3-phosphate <-> PPi + CDP-1,2-diisotetradecanoylglycerol  (cytosol_0)
   Genes: kb|g.882.peg.1857

88. isotetradecanoyl-CDPdiacylglycerol:sn-glycerol-3-phosphate 3-phosphatidyltransferase, EC 2.7.8.5
   Glycerol-3-phosphate + CDP-1,2-diisotetradecanoylglycerol <-> CMP + Diisotetradecanoylphosphatidylglycerophosphate  (cytosol_0)
   Genes: kb|g.882.peg.1701

89. isotetradecanoyl-Phosphatidylglycerophosphate phosphohydrolase, EC 3.1.3.27
   H2O + Diisotetradecanoylphosphatidylglycerophosphate -> Phosphate + H+ + Diisotetradecanoylphosphatidylglycerol  (cytosol_0)
   Genes: kb|g.882.peg.1385

90. 12-methyl-tetra-decanoyl-ACP:[acyl-carrier-protein] transferase, EC 2.3.1.0
   CoA + 12-methyl-tetra-decanoyl-ACP <-> fa4coa + ACP  (cytosol_0)
   Genes: kb|g.882.peg.1382

91. anteisopentadecanoyl-glycerol-3-phosphate O-acyltransferase, EC 2.3.1.15
   Glycerol-3-phosphate + fa4coa -> CoA + 1-anteisopentadecanoyl-sn-glycerol 3-phosphate  (cytosol_0)
   Genes: (kb|g.882.peg.1337) and (kb|g.882.peg.1904)

92. anteisopentadecanoyl-1-acylglycerol-3-phosphate O-acyltransferase, EC 2.3.1.51
   fa4coa + 1-anteisopentadecanoyl-sn-glycerol 3-phosphate -> CoA + 1,2-dianteisopentadecanoyl-sn-glycerol 3-phosphate  (cytosol_0)
   Genes: kb|g.882.peg.513

93. anteisopentadecanoyl-Diacylglycerol kinase, EC 2.7.1.107
   ATP + 1,2-Dianteisopentadecanoyl-sn-glycerol <-> ADP + 1,2-dianteisopentadecanoyl-sn-glycerol 3-phosphate  (cytosol_0)
   Genes: kb|g.882.peg.1061

94. anteisopentadecanoyl-phosphatidate cytidylyltransferase, EC 2.7.7.41
   CTP + 1,2-dianteisopentadecanoyl-sn-glycerol 3-phosphate <-> PPi + CDP-1,2-dianteisopentadecanoylglycerol  (cytosol_0)
   Genes: kb|g.882.peg.1857

95. anteisopentadecanoyl-CDPdiacylglycerol:sn-glycerol-3-phosphate 3-phosphatidyltransferase, EC 2.7.8.5
   Glycerol-3-phosphate + CDP-1,2-dianteisopentadecanoylglycerol <-> CMP + Dianteisopentadecanoylphosphatidylglycerophosphate  (cytosol_0)
   Genes: kb|g.882.peg.1701

96. anteisopentadecanoyl-Phosphatidylglycerophosphate phosphohydrolase, EC 3.1.3.27
   H2O + Dianteisopentadecanoylphosphatidylglycerophosphate -> Phosphate + H+ + Dianteisopentadecanoylphosphatidylglycerol  (cytosol_0)
   Genes: kb|g.882.peg.1385

97. 2-methylbutanoyl-CoA:[acyl-carrier-protein] transferase, EC 2.3.1.0
   2-Methylbutyryl-CoA + ACP <-> CoA + 2-methylbutyryl-ACP  (cytosol_0)
   Genes: kb|g.882.peg.1382

98. 4-methyl-3-oxo-hexanoyl-ACP:malonyl-[acyl-carrier-protein] C-acyltransferase (decarboxylating), EC 2.3.1.0
   H+ + Malonyl-acyl-carrierprotein- + 2-methylbutyryl-ACP -> CO2 + ACP + 4-methyl-3-oxo-hexanoyl-ACP  (cytosol_0)
   Genes: (kb|g.882.peg.1521) and (kb|g.882.peg.1728)

99. tetradecanoyl-ACP:[acyl-carrier-protein] transferase
   CoA + Myristoyl-ACP <-> Myristoyl-CoA + ACP  (cytosol_0)
   Genes: kb|g.882.peg.1382

100. myristoyl-glycerol-3-phosphate O-acyltransferase, EC 2.3.1.15
   Glycerol-3-phosphate + Myristoyl-CoA -> CoA + 1-tetradecanoyl-sn-glycerol 3-phosphate  (cytosol_0)
   Genes: (kb|g.882.peg.1337) and (kb|g.882.peg.1904)

101. myristoyl-1-acylglycerol-3-phosphate O-acyltransferase, EC 2.3.1.51
   Myristoyl-CoA + 1-tetradecanoyl-sn-glycerol 3-phosphate -> CoA + 1,2-ditetradecanoyl-sn-glycerol 3-phosphate  (cytosol_0)
   Genes: kb|g.882.peg.513

102. diacylglycerol kinase (n-C14:0), EC 2.7.1.107
   ATP + 1,2-Diacyl-sn-glycerol ditetradecanoyl <-> ADP + 1,2-ditetradecanoyl-sn-glycerol 3-phosphate  (cytosol_0)
   Genes: kb|g.882.peg.1061

103. CDP-diacylglycerol synthetase (n-C14:0), EC 2.7.7.41
   CTP + 1,2-ditetradecanoyl-sn-glycerol 3-phosphate <-> PPi + CDP-1,2-ditetradecanoylglycerol  (cytosol_0)
   Genes: kb|g.882.peg.1857

104. Phosphatidylglycerol synthase (n-C14:0), EC 2.7.8.5
   Glycerol-3-phosphate + CDP-1,2-ditetradecanoylglycerol <-> CMP + Phosphatidylglycerophosphate ditetradecanoyl  (cytosol_0)
   Genes: kb|g.882.peg.1701

105. phosphatidylglycerol phosphate phosphatase (n-C14:0), EC 3.1.3.27
   H2O + Phosphatidylglycerophosphate ditetradecanoyl -> Phosphate + H+ + Phosphatidylglycerol ditetradecanoyl  (cytosol_0)
   Genes: kb|g.882.peg.1385

106. 1-tetradecanoyl-sn-glycerol 3-phosphate O-acyltransferase (n-C14:0), EC 2.3.1.51
   Myristoyl-ACP + 1-tetradecanoyl-sn-glycerol 3-phosphate -> ACP + 1,2-ditetradecanoyl-sn-glycerol 3-phosphate  (cytosol_0)
   Genes: kb|g.882.peg.513

107. 15-methyl-hexa-decanoyl-ACP:[acyl-carrier-protein] transferase, EC 2.3.1.0
   CoA + 15-methyl-hexa-decanoyl-ACP <-> fa11coa + ACP  (cytosol_0)
   Genes: kb|g.882.peg.1382

108. isoheptadecanoyl-1-acylglycerol-3-phosphate O-acyltransferase, EC 2.3.1.51
   fa11coa + 1-isoheptadecanoyl-sn-glycerol 3-phosphate -> CoA + 1,2-diisoheptadecanoyl-sn-glycerol 3-phosphate  (cytosol_0)
   Genes: kb|g.882.peg.513

109. isoheptadecanoyl-Diacylglycerol kinase, EC 2.7.1.107
   ATP + 1,2-Diisoheptadecanoyl-sn-glycerol <-> ADP + 1,2-diisoheptadecanoyl-sn-glycerol 3-phosphate  (cytosol_0)
   Genes: kb|g.882.peg.1061

110. isoheptadecanoyl-phosphatidate cytidylyltransferase, EC 2.7.7.41
   CTP + 1,2-diisoheptadecanoyl-sn-glycerol 3-phosphate <-> PPi + CDP-1,2-diisoheptadecanoylglycerol  (cytosol_0)
   Genes: kb|g.882.peg.1857

111. isoheptadecanoyl-CDPdiacylglycerol:sn-glycerol-3-phosphate 3-phosphatidyltransferase, EC 2.7.8.5
   Glycerol-3-phosphate + CDP-1,2-diisoheptadecanoylglycerol <-> CMP + Diisoheptadecanoylphosphatidylglycerophosphate  (cytosol_0)
   Genes: kb|g.882.peg.1701

112. isoheptadecanoyl-Phosphatidylglycerophosphate phosphohydrolase, EC 3.1.3.27
   H2O + Diisoheptadecanoylphosphatidylglycerophosphate -> Phosphate + H+ + Diisoheptadecanoylphosphatidylglycerol  (cytosol_0)
   Genes: kb|g.882.peg.1385

113. isoheptadecanoyl-CDPdiacylglycerol-serine O-phosphatidyltransferase, EC 2.7.8.8
   L-Serine + CDP-1,2-diisoheptadecanoylglycerol -> CMP + H+ + Diisoheptadecanoylphosphatidylserine  (cytosol_0)
   Genes: unknown gene

114. isoheptadecanoyl-phosphatidylserine decarboxylase, EC 4.1.1.65
   2 H+ + Diisoheptadecanoylphosphatidylserine -> CO2 + Diisoheptadecanoylphosphatidylethanolamine  (cytosol_0)
   Genes: unknown gene

115. isoheptadecanoyl-glycerol-3-phosphate O-acyltransferase, EC 2.3.1.15
   Glycerol-3-phosphate + fa11coa -> CoA + 1-isoheptadecanoyl-sn-glycerol 3-phosphate  (cytosol_0)
   Genes: (kb|g.882.peg.1337) and (kb|g.882.peg.1904)

116. 4-methyl-3-oxo-hexanoyl-ACP:NADP+ oxidoreductase, EC 1.1.1.0
   NADPH + H+ + 4-methyl-3-oxo-hexanoyl-ACP <-> NADP + 4-methyl-3-hydroxy-hexanoyl-ACP  (cytosol_0)
   Genes: kb|g.882.peg.1052

117. 4-methyl-3-hydroxy-hexanoyl-ACP hydro-lyase, EC 4.2.1.0
   4-methyl-3-hydroxy-hexanoyl-ACP <-> H2O + 4-methyl-trans-hex-2-enoyl-ACP  (cytosol_0)
   Genes: kb|g.882.peg.1770

118. 4-methyl-trans-hex-2-enoyl-ACP:NAD+ oxidoreductase (A-specific), EC 1.3.1.0
   NADH + H+ + 4-methyl-trans-hex-2-enoyl-ACP -> NAD + 4-methyl-hexanoyl-ACP  (cytosol_0)
   Genes: unknown gene

119. 4-methyl-hexanoyl-ACP:malonyl-[acyl-carrier-protein] C-acyltransferase (decarboxylating), EC 2.3.1.0
   H+ + Malonyl-acyl-carrierprotein- + 4-methyl-hexanoyl-ACP -> CO2 + ACP + 6-methyl-3-oxo-octanoyl-ACP  (cytosol_0)
   Genes: (kb|g.882.peg.1521) and (kb|g.882.peg.1728)

120. 6-methyl-3-oxo-octanoyl-ACP:NADP+ oxidoreductase, EC 1.1.1.0
   NADPH + H+ + 6-methyl-3-oxo-octanoyl-ACP <-> NADP + 6-methyl-3-hydroxy-octanoyl-ACP  (cytosol_0)
   Genes: kb|g.882.peg.1052

121. 6-methyl-3-hydroxy-octanoyl-ACP hydro-lyase, EC 4.2.1.0
   6-methyl-3-hydroxy-octanoyl-ACP <-> H2O + 6-methyl-trans-oct-2-enoyl-ACP  (cytosol_0)
   Genes: kb|g.882.peg.1770

122. 6-methyl-trans-oct-2-enoyl-ACP:NAD+ oxidoreductase (A-specific), EC 1.3.1.0
   NADH + H+ + 6-methyl-trans-oct-2-enoyl-ACP -> NAD + 6-methyl-octanoyl-ACP  (cytosol_0)
   Genes: unknown gene

123. 6-methyl-octanoyl-ACP:malonyl-[acyl-carrier-protein] C-acyltransferase (decarboxylating), EC 2.3.1.0
   H+ + Malonyl-acyl-carrierprotein- + 6-methyl-octanoyl-ACP -> CO2 + ACP + 8-methyl-3-oxo-decanoyl-ACP  (cytosol_0)
   Genes: (kb|g.882.peg.1521) and (kb|g.882.peg.1728)

124. 8-methyl-3-oxo-decanoyl-ACP:NADP+ oxidoreductase, EC 1.1.1.0
   NADPH + H+ + 8-methyl-3-oxo-decanoyl-ACP <-> NADP + 8-methyl-3-hydroxy-decanoyl-ACP  (cytosol_0)
   Genes: kb|g.882.peg.1052

125. 8-methyl-3-hydroxy-decanoyl-ACP hydro-lyase, EC 4.2.1.0
   8-methyl-3-hydroxy-decanoyl-ACP <-> H2O + 8-methyl-trans-dec-2-enoyl-ACP  (cytosol_0)
   Genes: kb|g.882.peg.1770

126. 8-methyl-trans-dec-2-enoyl-ACP:NAD+ oxidoreductase (A-specific), EC 1.3.1.0
   NADH + H+ + 8-methyl-trans-dec-2-enoyl-ACP -> NAD + 8-methyl-decanoyl-ACP  (cytosol_0)
   Genes: unknown gene

127. 8-methyl-decanoyl-ACP:malonyl-[acyl-carrier-protein] C-acyltransferase (decarboxylating), EC 2.3.1.0
   H+ + Malonyl-acyl-carrierprotein- + 8-methyl-decanoyl-ACP -> CO2 + ACP + 10-methyl-3-oxo-dodecanoyl-ACP  (cytosol_0)
   Genes: (kb|g.882.peg.1521) and (kb|g.882.peg.1728)

128. 10-methyl-3-oxo-dodecanoyl-ACP:NADP+ oxidoreductase, EC 1.1.1.0
   NADPH + H+ + 10-methyl-3-oxo-dodecanoyl-ACP <-> NADP + 10-methyl-3-hydroxy-dodecanoyl-ACP  (cytosol_0)
   Genes: kb|g.882.peg.1052

129. 10-methyl-3-hydroxy-dodecanoyl-ACP hydro-lyase, EC 4.2.1.0
   10-methyl-3-hydroxy-dodecanoyl-ACP <-> H2O + 10-methyl-trans-dodec-2-enoyl-ACP  (cytosol_0)
   Genes: kb|g.882.peg.1770

130. 10-methyl-trans-dodec-2-enoyl-ACP:NAD+ oxidoreductase (A-specific), EC 1.3.1.0
   NADH + H+ + 10-methyl-trans-dodec-2-enoyl-ACP -> NAD + 10-methyl-dodecanoyl-ACP  (cytosol_0)
   Genes: unknown gene

131. 10-methyl-dodecanoyl-ACP:malonyl-[acyl-carrier-protein] C-acyltransferase (decarboxylating), EC 2.3.1.0
   H+ + Malonyl-acyl-carrierprotein- + 10-methyl-dodecanoyl-ACP -> CO2 + ACP + 12-methyl-3-oxo-tetra-decanoyl-ACP  (cytosol_0)
   Genes: (kb|g.882.peg.1521) and (kb|g.882.peg.1728)

132. 12-methyl-3-oxo-tetra-decanoyl-ACP:NADP+ oxidoreductase, EC 1.1.1.0
   NADPH + H+ + 12-methyl-3-oxo-tetra-decanoyl-ACP <-> NADP + 12-methyl-3-hydroxy-tetra-decanoyl-ACP  (cytosol_0)
   Genes: kb|g.882.peg.1052

133. 12-methyl-3-hydroxy-tetra-decanoyl-ACP hydro-lyase, EC 4.2.1.0
   12-methyl-3-hydroxy-tetra-decanoyl-ACP <-> H2O + 12-methyl-trans-tetra-dec-2-enoyl-ACP  (cytosol_0)
   Genes: kb|g.882.peg.1770

134. 12-methyl-trans-tetra-dec-2-enoyl-ACP:NAD+ oxidoreductase (A-specific), EC 1.3.1.0
   NADH + H+ + 12-methyl-trans-tetra-dec-2-enoyl-ACP -> NAD + 12-methyl-tetra-decanoyl-ACP  (cytosol_0)
   Genes: unknown gene

135. 12-methyl-tetra-decanoyl-ACP:malonyl-[acyl-carrier-protein] C-acyltransferase (decarboxylating), EC 2.3.1.0
   H+ + Malonyl-acyl-carrierprotein- + 12-methyl-tetra-decanoyl-ACP -> CO2 + ACP + 14-methyl-3-oxo-hexa-decanoyl-ACP  (cytosol_0)
   Genes: (kb|g.882.peg.1521) and (kb|g.882.peg.1728)

136. 14-methyl-3-oxo-hexa-decanoyl-ACP:NADP+ oxidoreductase, EC 1.1.1.0
   NADPH + H+ + 14-methyl-3-oxo-hexa-decanoyl-ACP <-> NADP + 14-methyl-3-hydroxy-hexa-decanoyl-ACP  (cytosol_0)
   Genes: kb|g.882.peg.1052

137. 14-methyl-3-hydroxy-hexa-decanoyl-ACP hydro-lyase, EC 4.2.1.0
   14-methyl-3-hydroxy-hexa-decanoyl-ACP <-> H2O + 14-methyl-trans-hexa-dec-2-enoyl-ACP  (cytosol_0)
   Genes: kb|g.882.peg.1770

138. 14-methyl-trans-hexa-dec-2-enoyl-ACP:NAD+ oxidoreductase (A-specific), EC 1.3.1.0
   NADH + H+ + 14-methyl-trans-hexa-dec-2-enoyl-ACP -> NAD + 14-methyl-hexa-decanoyl-ACP  (cytosol_0)
   Genes: unknown gene

139. 5-methyl-3-oxo-hexanoyl-ACP:NADP+ oxidoreductase, EC 1.1.1.0
   NADPH + H+ + 5-methyl-3-oxo-hexanoyl-ACP <-> NADP + 5-methyl-3-hydroxy-hexanoyl-ACP  (cytosol_0)
   Genes: kb|g.882.peg.1052

140. 5-methyl-3-hydroxy-hexanoyl-ACP hydro-lyase, EC 4.2.1.0
   5-methyl-3-hydroxy-hexanoyl-ACP <-> H2O + 5-methyl-trans-hex-2-enoyl-ACP  (cytosol_0)
   Genes: kb|g.882.peg.1770

141. 5-methyl-trans-hex-2-enoyl-ACP:NAD+ oxidoreductase (A-specific), EC 1.3.1.0
   NADH + H+ + 5-methyl-trans-hex-2-enoyl-ACP -> NAD + 5-methyl-hexanoyl-ACP  (cytosol_0)
   Genes: unknown gene

142. 5-methyl-hexanoyl-ACP:malonyl-[acyl-carrier-protein] C-acyltransferase (decarboxylating), EC 2.3.1.0
   H+ + Malonyl-acyl-carrierprotein- + 5-methyl-hexanoyl-ACP -> CO2 + ACP + 7-methyl-3-oxo-octanoyl-ACP  (cytosol_0)
   Genes: (kb|g.882.peg.1521) and (kb|g.882.peg.1728)

143. 7-methyl-3-oxo-octanoyl-ACP:NADP+ oxidoreductase, EC 1.1.1.0
   NADPH + H+ + 7-methyl-3-oxo-octanoyl-ACP <-> NADP + 7-methyl-3-hydroxy-octanoyl-ACP  (cytosol_0)
   Genes: kb|g.882.peg.1052

144. 7-methyl-3-hydroxy-octanoyl-ACP hydro-lyase, EC 4.2.1.0
   7-methyl-3-hydroxy-octanoyl-ACP <-> H2O + 7-methyl-trans-oct-2-enoyl-ACP  (cytosol_0)
   Genes: kb|g.882.peg.1770

145. 7-methyl-trans-oct-2-enoyl-ACP:NAD+ oxidoreductase (A-specific), EC 1.3.1.0
   NADH + H+ + 7-methyl-trans-oct-2-enoyl-ACP -> NAD + 7-methyl-octanoyl-ACP  (cytosol_0)
   Genes: unknown gene

146. 7-methyl-octanoyl-ACP:malonyl-[acyl-carrier-protein] C-acyltransferase (decarboxylating), EC 2.3.1.0
   H+ + Malonyl-acyl-carrierprotein- + 7-methyl-octanoyl-ACP -> CO2 + ACP + 9-methyl-3-oxo-decanoyl-ACP  (cytosol_0)
   Genes: (kb|g.882.peg.1521) and (kb|g.882.peg.1728)

147. 9-methyl-3-oxo-decanoyl-ACP:NADP+ oxidoreductase, EC 1.1.1.0
   NADPH + H+ + 9-methyl-3-oxo-decanoyl-ACP <-> NADP + 9-methyl-3-hydroxy-decanoyl-ACP  (cytosol_0)
   Genes: kb|g.882.peg.1052

148. 9-methyl-3-hydroxy-decanoyl-ACP hydro-lyase, EC 4.2.1.0
   9-methyl-3-hydroxy-decanoyl-ACP <-> H2O + 9-methyl-trans-dec-2-enoyl-ACP  (cytosol_0)
   Genes: kb|g.882.peg.1770

149. 9-methyl-trans-dec-2-enoyl-ACP:NAD+ oxidoreductase (A-specific), EC 1.3.1.0
   NADH + H+ + 9-methyl-trans-dec-2-enoyl-ACP -> NAD + 9-methyl-decanoyl-ACP  (cytosol_0)
   Genes: unknown gene

150. 9-methyl-decanoyl-ACP:malonyl-[acyl-carrier-protein] C-acyltransferase (decarboxylating), EC 2.3.1.0
   H+ + Malonyl-acyl-carrierprotein- + 9-methyl-decanoyl-ACP -> CO2 + ACP + 11-methyl-3-oxo-dodecanoyl-ACP  (cytosol_0)
   Genes: (kb|g.882.peg.1521) and (kb|g.882.peg.1728)

151. 11-methyl-3-oxo-dodecanoyl-ACP:NADP+ oxidoreductase, EC 1.1.1.0
   NADPH + H+ + 11-methyl-3-oxo-dodecanoyl-ACP <-> NADP + 11-methyl-3-hydroxy-dodecanoyl-ACP  (cytosol_0)
   Genes: kb|g.882.peg.1052

152. 11-methyl-3-hydroxy-dodecanoyl-ACP hydro-lyase, EC 4.2.1.0
   11-methyl-3-hydroxy-dodecanoyl-ACP <-> H2O + 11-methyl-trans-dodec-2-enoyl-ACP  (cytosol_0)
   Genes: kb|g.882.peg.1770